L-lyxose degradation in an organism or community that the file does not name
Subsystem of output_pathwaytools_HS (PaulineGHG/aucomana), a genome-scale metabolic model of an organism or community that the file does not name. It holds 3 reactions and 6 genes.

- L-xylulose + ATP => H+ + L-xylulose 5-phosphate + ADP in the cytosol. cryptic L-xylulose kinase, encoded by CP000802_1_3787.
- L-xylulose 5-phosphate => L-ribulose 5-phosphate in the cytosol. L-ribulose-5-phosphate 3-epimerase, encoded by (CP000802_1_4440) or (CP000802_1_3789).
- L-ribulose 5-phosphate <=> D-xylulose 5-phosphate in the cytosol. L-ribulose-5-phosphate 4-epimerase, encoded by (CP000802_1_0065) or (CP000802_1_3790) or (CP000802_1_4441).

Genes: CP000802_1_4440, CP000802_1_3789, CP000802_1_3787, CP000802_1_0065, CP000802_1_3790, CP000802_1_4441